One subsystem of Model Exported from COBRA Toolbox (emilpaulitz/PCM), a genome-scale metabolic model of an organism or community that the file does not name: 5 reactions and 5 genes.

- Cysteine + [Enzyme]-cysteine <-> L-Alanine + [Enzyme]-S-sulfanylcysteine in the chloroplast. L-cysteine:[enzyme]-cysteine sulfurtransferase (EC 2.8.1.7), encoded by LOC102588991.
- S-Adenosylmethionine + 5-Aminoimidazole ribonucleotide <-> Formate + L-Methionine + H+, proton + 5'-Deoxyadenosine + 4-Amino-2-methyl-5-(phosphooxymethyl)pyrimidine + CO in the chloroplast. 5-amino-1-(5-phospho-D-ribosyl)imidazole formate-lyase (decarboxylating, 4-amino-2-methyl-5-phosphomethylpyrimidine-forming) (EC 4.1.99.17), encoded by LOC102594417 or lcl_NW_006238977.1_prot_XP_006344042.1_7432 or lcl_NW_006238977.1_prot_XP_006344043.1_7433.
- Adenosine 5-triphosphate + Thiamin monophosphate -> Adenosine 5-diphosphate + ThPP, Thiamine pyrophosphate in the chloroplast. ATP:thiamin-phosphate phosphotransferase (EC 2.7.4.16), encoded by unknown gene. Evidence and GPR from Uniprot or BRENDA
- H2O, water + Thiamine -> H+, proton + 4-Amino-5-hydroxymethyl-2-methylpyrimidine + 5-(2-Hydroxyethyl)-4-methylthiazole in the chloroplast. thiamin hydrolase (EC 3.5.99.2), encoded by unknown gene. Evidence and GPR from Uniprot or BRENDA
- Adenosine 5-triphosphate + 5-(2-Hydroxyethyl)-4-methylthiazole -> Adenosine 5-diphosphate + H+, proton + 4-Methyl-5-(2-phosphooxyethyl)thiazole in the chloroplast. ATP:4-methyl-5-(2-hydroxyethyl)thiazole 2-phosphotransferase (EC 2.7.1.50), encoded by lcl_NW_006239238.1_prot_XP_006360084.1_27573. Evidence and GPR from Uniprot or BRENDA

Subsystem: Thiamine metabolism